A KEGG organism pathway
Organism: Sporomusa acidovorans (Prokaryotes > Bacteria > other Bacillota > Sporomusa)
Derived from the reference map by orthology, which does not show that the pathway is active here.
Only part of this genome's gene assignments is listed here. (part 4 of 6)

## Reaction sequence 64 (genes listed for only part of it)
(1) L-Ornithine <=> L-Glutamate 5-semialdehyde. L-Ornithine + 2-Oxoglutarate <=> L-Glutamate 5-semialdehyde + L-Glutamate (R00667, EC 2.6.1.13). Catalysed by ornithine--oxo-acid transaminase: rocD (SPACI_053250).
(2) L-Glutamate 5-semialdehyde <=> (S)-1-Pyrroline-5-carboxylate. L-Glutamate 5-semialdehyde <=> (S)-1-Pyrroline-5-carboxylate + H2O (R03314). Non-enzymatic.
(3) (S)-1-Pyrroline-5-carboxylate <=> L-Proline. L-Proline + NAD+ <=> (S)-1-Pyrroline-5-carboxylate + NADH + H+ (R01248, EC 1.5.1.2). Catalysed by pyrroline-5-carboxylate reductase: proC. Alternatively: Reaction R01251 (proC), as in step 4 of reaction sequence 28.
(4) L-Proline <=> (S)-1-Pyrroline-5-carboxylate. Reaction R01253.

## Reaction sequence 65 (genes listed for only part of it)
(1) GMP <=> Guanosine. GMP + H2O <=> Guanosine + Orthophosphate (R01227, EC 3.1.3.5). Catalysed by 5'-nucleotidase: mggB (SPACI_020340); 5'/3'-nucleotidase: surE (SPACI_027450).
(2) Guanosine <=> Guanine. Guanosine + Orthophosphate <=> Guanine + alpha-D-Ribose 1-phosphate (R02147, EC 2.4.2.1). Catalysed by purine/pyrimidine-nucleoside phosphorylase: ppnP (SPACI_002260).
(3) Guanine <=> Xanthine. Guanine + H2O <=> Xanthine + Ammonia (R01676, EC 3.5.4.3). Catalysed by guanine deaminase: guaD (SPACI_036240).
(4) Xanthine <=> Urate. Reaction R02103 or R02107.

## Reaction sequence 66 (genes listed for only part of it)
(1) L-Methionine <=> S-Adenosyl-L-methionine. Orthophosphate + Diphosphate + S-Adenosyl-L-methionine <=> ATP + L-Methionine + H2O (R00177, EC 2.5.1.6). Catalysed by S-adenosylmethionine synthetase: metK (SPACI_027850).
(2) S-Adenosyl-L-methionine <=> S-Adenosyl-L-homocysteine. Reaction R04858.
(3) S-Adenosyl-L-homocysteine <=> L-Homocysteine. S-Adenosyl-L-homocysteine + H2O <=> Adenosine + L-Homocysteine (R00192, EC 3.13.2.1). Catalysed by adenosylhomocysteinase: ahcY (SPACI_027410).
(4) L-Serine + L-Homocysteine <=> L-Cystathionine. Reaction R01290.

## Reaction sequence 67 (genes listed for only part of it)
(1) Propanoyl-CoA <=> (S)-Methylmalonyl-CoA. Reaction R01859.
(2) (S)-Methylmalonyl-CoA <=> (R)-Methylmalonyl-CoA. (R)-Methylmalonyl-CoA <=> (S)-Methylmalonyl-CoA (R02765, EC 5.1.99.1). Catalysed by methylmalonyl-CoA/ethylmalonyl-CoA epimerase: epi_1 (SPACI_012060), epi_2 (SPACI_019510).
(3) (R)-Methylmalonyl-CoA <=> Succinyl-CoA (R00833, EC 5.4.99.2). Catalysed by methylmalonyl-CoA mutase, N-terminal domain: bhbA_1 (SPACI_012020), bhbA_2 (SPACI_016330), bhbA_3 (SPACI_019480), bhbA_4 (SPACI_036840); methylmalonyl-CoA mutase, C-terminal domain: mcm_1 (SPACI_012040), mcm_2 (SPACI_016340), scpA_1 (SPACI_019490), mcm_3 (SPACI_036830).

## Reaction sequence 68
(1) Starch <=> D-Glucose 1-phosphate. Starch + Orthophosphate <=> Amylose + D-Glucose 1-phosphate (R02111, EC 2.4.1.1). Catalysed by glycogen phosphorylase: glgP_1 (SPACI_001010), glgP_2 (SPACI_051780).
(2) D-Glucose 1-phosphate <=> D-Glucose 6-phosphate (R08639, EC 5.4.2.2). Catalysed by phosphomannomutase / phosphoglucomutase: algC_2.

## Further reactions
  Hexanoyl-CoA <=> trans-Hex-2-enoyl-CoA. Hexanoyl-CoA + FAD <=> trans-Hex-2-enoyl-CoA + FADH2 (R04751, EC 1.3.8.1). Catalysed by butyryl-CoA dehydrogenase: bcd_1 (SPACI_011130), SPACI_016270, mmgC_2 (SPACI_016810), bcd_2 (SPACI_037940), bcd_3 (SPACI_048350).
  Butanoyl-CoA <=> Crotonoyl-CoA. Butanoyl-CoA + FAD <=> FADH2 + Crotonoyl-CoA (R01175, EC 1.3.8.1). Catalysed by butyryl-CoA dehydrogenase: bcd_1, SPACI_016270, mmgC_2, bcd_2, bcd_3.
  Crotonoyl-CoA <=> (S)-3-Hydroxybutanoyl-CoA. (S)-3-Hydroxybutanoyl-CoA <=> Crotonoyl-CoA + H2O (R03026, EC 4.2.1.150). Catalysed by short-chain-enoyl-CoA hydratase: crt_1 (SPACI_011150), crt_2 (SPACI_048330).
  4-Hydroxybutyryl-CoA <=> Crotonoyl-CoA. 4-Hydroxybutyryl-CoA <=> Crotonoyl-CoA + H2O (R10782, EC 4.2.1.120). Catalysed by 4-hydroxybutyryl-CoA dehydratase / vinylacetyl-CoA-Delta-isomerase: abfD_1 (SPACI_014920), abfD_2 (SPACI_016300).
  2-Hydroxymuconate <=> gamma-Oxalocrotonate (R03966, EC 5.3.2.6). Catalysed by 4-oxalocrotonate tautomerase: ywhB (SPACI_027580).
  2-Hydroxy-2,4-pentadienoate <=> 4-Hydroxy-2-oxopentanoate. 2-Hydroxy-2,4-pentadienoate + H2O <=> 4-Hydroxy-2-oxopentanoate (R02601, EC 4.2.1.80). Catalysed by 2-keto-4-pentenoate hydratase: tesE (SPACI_032860).
  Acetaldehyde <=> Acetyl-CoA. Acetaldehyde + CoA + NAD+ <=> Acetyl-CoA + NADH + H+ (R00228, EC 1.2.1.10). Catalysed by acetaldehyde dehydrogenase (acetylating): adhE_3 (SPACI_043990), adhE_4 (SPACI_046140); acetaldehyde dehydrogenase / alcohol dehydrogenase: adhE_2 (SPACI_009550).
  2-Hydroxy-5-methyl-cis,cis-muconate <=> 2-Oxo-5-methyl-cis-muconate (R05389, EC 5.3.2.6). Catalysed by 4-oxalocrotonate tautomerase: ywhB.
  Acetyl-CoA <=> Pyruvate. 2 Reduced ferredoxin + Acetyl-CoA + CO2 + 2 H+ <=> 2 Oxidized ferredoxin + Pyruvate + CoA (R01196, EC 1.2.7.1, 1.2.7.11). Catalysed by pyruvate ferredoxin oxidoreductase alpha subunit: porA (SPACI_045000); pyruvate ferredoxin oxidoreductase beta subunit: padI_1 (SPACI_044990); pyruvate ferredoxin oxidoreductase gamma subunit: padE_4 (SPACI_045020), SPACI_045410; 2-oxoglutarate/2-oxoacid ferredoxin oxidoreductase subunit alpha: korA_1, korA_2, korA_3, korA_4, korA_5, padG_1, korA_6.
  Pyruvate <=> Phosphoenolpyruvate. ATP + Pyruvate + Orthophosphate <=> AMP + Phosphoenolpyruvate + Diphosphate (R00206, EC 2.7.9.1). Catalysed by pyruvate, orthophosphate dikinase: ppdK (SPACI_014730).
  Pyruvate <=> Oxaloacetate. ATP + Pyruvate + HCO3- <=> ADP + Orthophosphate + Oxaloacetate (R00344, EC 6.4.1.1). Catalysed by pyruvate carboxylase: pycA (SPACI_015010).
  2-Oxoglutarate + Acetyl-CoA <=> (R)-2-Hydroxybutane-1,2,4-tricarboxylate. Acetyl-CoA + H2O + 2-Oxoglutarate <=> (R)-2-Hydroxybutane-1,2,4-tricarboxylate + CoA (R00271, EC 2.3.3.14). Catalysed by homocitrate synthase NifV: frbC (SPACI_052090), leuA_2 (SPACI_052100).
  (R)-2-Hydroxybutane-1,2,4-tricarboxylate <=> (Z)-But-1-ene-1,2,4-tricarboxylate. (R)-2-Hydroxybutane-1,2,4-tricarboxylate <=> (Z)-But-1-ene-1,2,4-tricarboxylate + H2O (R03444, EC 4.2.1.114). Catalysed by methanogen homoaconitase small subunit: dmdB_1 (SPACI_025170).
  (Z)-But-1-ene-1,2,4-tricarboxylate <=> Homoisocitrate. Homoisocitrate <=> (Z)-But-1-ene-1,2,4-tricarboxylate + H2O (R04371, EC 4.2.1.114). Catalysed by methanogen homoaconitase small subunit: dmdB_1.
  (R)-2-Hydroxybutane-1,2,4-tricarboxylate <=> Homoisocitrate (R09720, EC 4.2.1.114). Catalysed by methanogen homoaconitase small subunit: dmdB_1.
  (R)-(Homo)2-citrate <=> cis-(Homo)2-aconitate. (R)-(Homo)2-citrate <=> cis-(Homo)2-aconitate + H2O (R10392, EC 4.2.1.114). Catalysed by methanogen homoaconitase small subunit: dmdB_1.
  cis-(Homo)2-aconitate <=> (-)-threo-Iso(homo)2-citrate. cis-(Homo)2-aconitate + H2O <=> (-)-threo-Iso(homo)2-citrate (R10393, EC 4.2.1.114). Catalysed by methanogen homoaconitase small subunit: dmdB_1.
  (R)-(Homo)2-citrate <=> (-)-threo-Iso(homo)2-citrate (R10391, EC 4.2.1.114). Catalysed by methanogen homoaconitase small subunit: dmdB_1.
  (R)-(Homo)3-citrate <=> cis-(Homo)3-aconitate. (R)-(Homo)3-citrate <=> cis-(Homo)3-aconitate + H2O (R10395, EC 4.2.1.114). Catalysed by methanogen homoaconitase small subunit: dmdB_1.
  cis-(Homo)3-aconitate <=> (-)-threo-Iso(homo)3-citrate. cis-(Homo)3-aconitate + H2O <=> (-)-threo-Iso(homo)3-citrate (R10396, EC 4.2.1.114). Catalysed by methanogen homoaconitase small subunit: dmdB_1.
  (R)-(Homo)3-citrate <=> (-)-threo-Iso(homo)3-citrate (R10394, EC 4.2.1.114). Catalysed by methanogen homoaconitase small subunit: dmdB_1.
  (R)-3-Hydroxybutanoyl-CoA <=> Crotonoyl-CoA. (R)-3-Hydroxybutanoyl-CoA <=> Crotonoyl-CoA + H2O (R03027, EC 4.2.1.55). Catalysed by 3-hydroxybutyryl-CoA dehydratase: phaJ (SPACI_048360).
  (2S)-Ethylmalonyl-CoA <=> (2R)-Ethylmalonyl-CoA (R09979, EC 5.1.99.1). Catalysed by methylmalonyl-CoA/ethylmalonyl-CoA epimerase: epi_1, epi_2.
  2-Oxoglutarate <=> L-Glutamate. L-Glutamate + NADP+ + H2O <=> 2-Oxoglutarate + Ammonia + NADPH + H+ (R00248, EC 1.4.1.13, 1.4.1.4). Catalysed by glutamate dehydrogenase (NADP+): gdh_1 (SPACI_012110), gdh_2 (SPACI_036760); glutamate synthase (NADPH) small chain: gltD (SPACI_002990).
  L-Glutamate <=> L-threo-3-Methylaspartate. L-threo-3-Methylaspartate <=> L-Glutamate (R00262, EC 5.4.99.1). Catalysed by methylaspartate mutase sigma subunit: glmS_3 (SPACI_017800); methylaspartate mutase epsilon subunit: glmE (SPACI_017820).
  D-Erythrose 4-phosphate + Glycerone phosphate <=> Sedoheptulose 1,7-bisphosphate. Sedoheptulose 1,7-bisphosphate <=> Glycerone phosphate + D-Erythrose 4-phosphate (R01829, EC 4.1.2.13). Catalysed by fructose-bisphosphate aldolase, class II: fbaA_1, fba_1, fba_2, fba_3, fbaA_2.
  S-Methyl-5-thio-D-ribose 1-phosphate <=> S-Methyl-5-thio-D-ribulose 1-phosphate (R04420, EC 5.3.1.23). Catalysed by methylthioribose-1-phosphate isomerase: drdI (SPACI_017990).
  trans-Anhydromevalonate 5-phosphate <=> Isopentenyl phosphate. trans-Anhydromevalonate 5-phosphate <=> Isopentenyl phosphate + CO2 (R12895, EC 4.1.1.126). Catalysed by flavin prenyltransferase: ecdB (SPACI_045470).
  L-Lysine <=> D-Lysine (R00460, EC 5.1.1.10). Catalysed by amino-acid racemase: ygeA (SPACI_012650).
  Glycine <=> L-Serine. 5,10-Methylenetetrahydrofolate + Glycine + H2O <=> Tetrahydrofolate + L-Serine (R00945, EC 2.1.2.1). Catalysed by glycine hydroxymethyltransferase: glyA (SPACI_043580).
  D-Glycerate <=> 2-Phospho-D-glycerate. D-Glycerate + ATP <=> 2-Phospho-D-glycerate + ADP (R08572, EC 2.7.1.165). Catalysed by glycerate 2-kinase: glxK (SPACI_025070).
  Glycolate + Oxygen <=> Glyoxylate + Hydrogen peroxide (R00475, EC 1.1.3.15). Catalysed by glycolate dehydrogenase FAD-linked subunit: SPACI_002890, SPACI_006490; glycolate dehydrogenase iron-sulfur subunit: lutA_1 (SPACI_002880), lutA_2 (SPACI_006500).
  Uridine <=> alpha-D-Ribose 1-phosphate. Uridine + Orthophosphate <=> Uracil + alpha-D-Ribose 1-phosphate (R01876, EC 2.4.2.2). Catalysed by pyrimidine-nucleoside phosphorylase: pdp (SPACI_029020); purine/pyrimidine-nucleoside phosphorylase: ppnP.
  D-Ribulose 1-phosphate <=> Glycerone phosphate. D-Ribulose 1-phosphate <=> Glycerone phosphate + Glycolaldehyde (R12696, EC 4.1.2.17). Catalysed by L-fuculose-phosphate aldolase: drdA (SPACI_018400).
  4-Hydroxybenzoate + all-trans-Polyprenyl diphosphate <=> 4-Hydroxy-3-polyprenylbenzoate. all-trans-Polyprenyl diphosphate + 4-Hydroxybenzoate <=> 4-Hydroxy-3-polyprenylbenzoate + Diphosphate (R05000, EC 2.5.1.39). Catalysed by 4-hydroxybenzoate polyprenyltransferase: ubiA (SPACI_018970).
  4-Hydroxy-3-polyprenylbenzoate <=> 2-Polyprenylphenol. 2-Polyprenylphenol + CO2 <=> 4-Hydroxy-3-polyprenylbenzoate (R04985, EC 4.1.1.98). Catalysed by 4-hydroxy-3-polyprenylbenzoate decarboxylase: ubiD (SPACI_018960); flavin prenyltransferase: ecdB.
  N-Succinyl-2-L-amino-6-oxoheptanedioate <=> N-Succinyl-LL-2,6-diaminoheptanedioate. N-Succinyl-LL-2,6-diaminoheptanedioate + 2-Oxoglutarate <=> N-Succinyl-2-L-amino-6-oxoheptanedioate + L-Glutamate (R04475, EC 2.6.1.17). Catalysed by acetylornithine/N-succinyldiaminopimelate aminotransferase: argD_1.
  Phenylacetic acid <=> Phenylacetyl-CoA. ATP + Phenylacetic acid + CoA <=> AMP + Diphosphate + Phenylacetyl-CoA (R02539, EC 6.2.1.30). Catalysed by phenylacetate-CoA ligase: paaK_1 (SPACI_031050), paaK_2 (SPACI_053990).
  (3S)-3-Hydroxyadipyl-CoA <=> 3-Oxoadipyl-CoA. (3S)-3-Hydroxyadipyl-CoA + NAD+ <=> 3-Oxoadipyl-CoA + NADH + H+ (R06941, EC 1.1.1.157). Catalysed by 3-hydroxybutyryl-CoA dehydrogenase: hbd_2 (SPACI_014870).
  L-Leucine <=> 4-Methyl-2-oxopentanoate. L-Leucine + 2-Oxoglutarate <=> 4-Methyl-2-oxopentanoate + L-Glutamate (R01090, EC 2.6.1.42). Catalysed by branched-chain amino acid aminotransferase: ilvK_1, ilvE_1, ilvE_2, ilvK_2.
  (S)-3-Hydroxy-3-methylglutaryl-CoA <=> Acetoacetate. (S)-3-Hydroxy-3-methylglutaryl-CoA <=> Acetyl-CoA + Acetoacetate (R01360, EC 4.1.3.4). Catalysed by hydroxymethylglutaryl-CoA lyase: yngG (SPACI_038090).
  Oxaloacetate <=> L-Aspartate. L-Aspartate + 2-Oxoglutarate <=> Oxaloacetate + L-Glutamate (R00355, EC 2.6.1.1). Catalysed by aspartate aminotransferase: SPACI_013570; aspartate aminotransferase: aspC.
  Coenzyme M 7-mercaptoheptanoylthreonine-phosphate heterodisulfide <=> Coenzyme B + Coenzyme M. Coenzyme B + Coenzyme M + 2 Oxidized ferredoxin <=> Coenzyme M 7-mercaptoheptanoylthreonine-phosphate heterodisulfide + 2 Reduced ferredoxin + 2 H+ (R11931, EC 1.8.7.3). Catalysed by heterodisulfide reductase subunit A2: mnmC (SPACI_019120); heterodisulfide reductase subunit B2: sdhE_2 (SPACI_019110).
  Coenzyme M 7-mercaptoheptanoylthreonine-phosphate heterodisulfide <=> Coenzyme B + Coenzyme M. Coenzyme M 7-mercaptoheptanoylthreonine-phosphate heterodisulfide + Dihydromethanophenazine <=> Coenzyme B + Coenzyme M + Methanophenazine (R04540, EC 1.8.98.1). Catalysed by heterodisulfide reductase subunit D: fadF_2 (SPACI_036000).
  Coenzyme M 7-mercaptoheptanoylthreonine-phosphate heterodisulfide <=> Coenzyme B + Coenzyme M. Coenzyme B + Coenzyme M + 2 Coenzyme F420 + 2 Reduced ferredoxin + 2 H+ <=> Coenzyme M 7-mercaptoheptanoylthreonine-phosphate heterodisulfide + 2 Reduced coenzyme F420 + 2 Oxidized ferredoxin (R11928, EC 1.8.98.4). Catalysed by heterodisulfide reductase subunit A2: mnmC; heterodisulfide reductase subunit B2: sdhE_2.
  Coenzyme M 7-mercaptoheptanoylthreonine-phosphate heterodisulfide <=> Coenzyme B + Coenzyme M. Coenzyme B + Coenzyme M + 2 Reduced ferredoxin + 2 H+ <=> Coenzyme M 7-mercaptoheptanoylthreonine-phosphate heterodisulfide + 2 Oxidized ferredoxin + 2 Hydrogen (R11943, EC 1.8.98.5). Catalysed by heterodisulfide reductase subunit A2: mnmC; heterodisulfide reductase subunit B2: sdhE_2.
  Coenzyme M 7-mercaptoheptanoylthreonine-phosphate heterodisulfide <=> Coenzyme B + Coenzyme M. Coenzyme B + Coenzyme M + 2 Reduced ferredoxin + 2 CO2 + 2 H+ <=> Coenzyme M 7-mercaptoheptanoylthreonine-phosphate heterodisulfide + 2 Oxidized ferredoxin + 2 Formate (R11944, EC 1.8.98.6). Catalysed by heterodisulfide reductase subunit A2: mnmC; heterodisulfide reductase subunit B2: sdhE_2.
  Indoleglycerol phosphate <=> Indole. Indoleglycerol phosphate <=> Indole + D-Glyceraldehyde 3-phosphate (R02340, EC 4.2.1.20). Catalysed by tryptophan synthase alpha chain: trpA.
  Nitrogen <=> Ammonia. 16 ATP + Nitrogen + 8 Reduced ferredoxin + 8 H+ + 16 H2O <=> 16 Orthophosphate + 16 ADP + 8 Oxidized ferredoxin + 2 Ammonia + Hydrogen (R05185, EC 1.18.6.1). Catalysed by nitrogenase molybdenum-iron protein alpha chain: bchB_1 (SPACI_010350), nifD_1 (SPACI_011480), nifD_3 (SPACI_052160); nitrogenase iron protein NifH: nifH1_1 (SPACI_010340), nifH (SPACI_011630), nifH1_2 (SPACI_052190).
  Nitrous oxide <=> Nitrogen. Nitrogen + 2 Ferricytochrome c + H2O <=> Nitrous oxide + 2 Ferrocytochrome c + 2 H+ (R02804, EC 1.7.2.4). Catalysed by nitrous-oxide reductase: nosZ (SPACI_052630).
  Acetyl-CoA <=> 5-Methyl-5,6,7,8-tetrahydromethanopterin. Acetyl-CoA + 5,6,7,8-Tetrahydromethanopterin <=> CoA + 5-Methyl-5,6,7,8-tetrahydromethanopterin + CO (R09096). Catalysed by acetyl-CoA decarbonylase/synthase, CODH/ACS complex subunit delta: acsD_1, acsD_2; acetyl-CoA decarbonylase/synthase, CODH/ACS complex subunit gamma: acsC_1, acsC_2.
  2-Oxo-3-hydroxy-4-phosphobutanoate <=> O-Phospho-4-hydroxy-L-threonine. O-Phospho-4-hydroxy-L-threonine + 2-Oxoglutarate <=> 2-Oxo-3-hydroxy-4-phosphobutanoate + L-Glutamate (R05085, EC 2.6.1.52). Catalysed by phosphoserine aminotransferase: serC.
  Fumarate <=> Succinate. Fumarate + Coenzyme M + Coenzyme B <=> Succinate + Coenzyme M 7-mercaptoheptanoylthreonine-phosphate heterodisulfide (R10660, EC 1.3.4.1). Catalysed by fumarate reductase (CoM/CoB) subunit A: nadB (SPACI_038140).
  Cadaverine <=> 5-Aminopentanal. Cadaverine + 2-Oxoglutarate <=> 5-Aminopentanal + L-Glutamate (R12214, EC 2.6.1.82). Catalysed by putrescine aminotransferase: patA (SPACI_028230).
  IMP <=> Inosine. IMP + H2O <=> Inosine + Orthophosphate (R01126, EC 3.1.3.5). Catalysed by 5'-nucleotidase: mggB; 5'/3'-nucleotidase: surE.
  AMP <=> Adenosine. AMP + H2O <=> Adenosine + Orthophosphate (R00183, EC 3.1.3.5). Catalysed by 5'-nucleotidase: mggB; 5'/3'-nucleotidase: surE.
  Inosine <=> Hypoxanthine. Inosine + Orthophosphate <=> Hypoxanthine + alpha-D-Ribose 1-phosphate (R01863, EC 2.4.2.1). Catalysed by purine/pyrimidine-nucleoside phosphorylase: ppnP.
  Thiamin monophosphate <=> Thiamine. Thiamin monophosphate + H2O <=> Thiamine + Orthophosphate (R02135, EC 3.1.3.1, 3.1.3.100). Catalysed by alkaline phosphatase: phoA; ribosome biogenesis GTPase / thiamine phosphate phosphatase: rsgA_1 (SPACI_015740), rsgA_2 (SPACI_027700).
  L-Threonine <=> 2-Oxobutanoate. L-Threonine <=> 2-Oxobutanoate + Ammonia (R00996, EC 4.3.1.19). Catalysed by threonine dehydratase: tdcB_1 (SPACI_002610), tdcB_2 (SPACI_045740), tdcB_3 (SPACI_053820).
  (2R)-O-Phospho-3-sulfolactate <=> (2R)-3-Sulfolactate. (2R)-O-Phospho-3-sulfolactate + H2O <=> (2R)-3-Sulfolactate + Orthophosphate (R05789, EC 3.1.3.71). Catalysed by 2-phosphosulfolactate phosphatase: comB (SPACI_013670).
  D-glycero-beta-D-manno-Heptose 7-phosphate <=> D-glycero-beta-D-manno-Heptose 1,7-bisphosphate. ATP + D-glycero-beta-D-manno-Heptose 7-phosphate <=> ADP + D-glycero-beta-D-manno-Heptose 1,7-bisphosphate (R05646, EC 2.7.1.167). Catalysed by D-glycero-beta-D-manno-heptose-7-phosphate kinase: hldE (SPACI_042850).
  Propanoyl-CoA <=> Propenoyl-CoA. Electron-transferring flavoprotein + Propanoyl-CoA <=> Reduced electron-transferring flavoprotein + Propenoyl-CoA (R04432, EC 1.3.8.1). Catalysed by butyryl-CoA dehydrogenase: bcd_1, SPACI_016270, mmgC_2, bcd_2, bcd_3.
  3-Oxopropanoate <=> Acetyl-CoA. 3-Oxopropanoate + CoA + NAD+ <=> Acetyl-CoA + CO2 + NADH + H+ (R00705, EC 1.2.1.18, 1.2.1.27). Catalysed by malonate-semialdehyde dehydrogenase (acetylating) / methylmalonate-semialdehyde dehydrogenase: iolA (SPACI_048410).
  3-Oxopropanoate <=> Acetyl-CoA. 3-Oxopropanoate + CoA + NADP+ <=> Acetyl-CoA + CO2 + NADPH + H+ (R00706, EC 1.2.1.18). Catalysed by malonate-semialdehyde dehydrogenase (acetylating) / methylmalonate-semialdehyde dehydrogenase: iolA.
  O-Phospho-L-homoserine <=> L-Threonine. O-Phospho-L-homoserine + H2O <=> L-Threonine + Orthophosphate (R01466, EC 4.2.3.1). Catalysed by threonine synthase: thrC (SPACI_033130).
  Ascorbate <=> L-Ascorbate 6-phosphate. Protein N(pi)-phospho-L-histidine + Ascorbate <=> Protein histidine + L-Ascorbate 6-phosphate (R07671, EC 2.7.1.194). Catalysed by ascorbate PTS system EIIC component: ulaA (SPACI_056440).
  Dimethylamine <=> 2-(Methylthio)ethanesulfonate. Dimethylamine + Coenzyme M <=> 2-(Methylthio)ethanesulfonate + Methylamine (R09999, EC 2.1.1.247, 2.1.1.249). Catalysed by dimethylamine corrinoid protein: metH_4 (SPACI_011510).
  Trimethylamine <=> 2-(Methylthio)ethanesulfonate. Trimethylamine + Coenzyme M <=> 2-(Methylthio)ethanesulfonate + Dimethylamine (R09124, EC 2.1.1.250). Catalysed by trimethylamine---corrinoid protein Co-methyltransferase: mtgB_4 (SPACI_044090); trimethylamine corrinoid protein: glmS_1 (SPACI_001330), metH_1 (SPACI_001360).
  D-Altronate <=> 2-Dehydro-3-deoxy-D-gluconate. D-Altronate <=> 2-Dehydro-3-deoxy-D-gluconate + H2O (R01540, EC 4.2.1.7). Catalysed by altronate dehydratase small subunit: uxaA_2 (SPACI_007020), uxaA_3 (SPACI_008400), uxaA_5 (SPACI_046260); altronate dehydratase large subunit: suyB_1 (SPACI_007010), suyB_2 (SPACI_008390), uxaA_4 (SPACI_046250).
  GTP <=> (8S)-3',8-Cyclo-7,8-dihydroguanosine 5'-triphosphate. GTP + S-Adenosyl-L-methionine + Reduced acceptor <=> (8S)-3',8-Cyclo-7,8-dihydroguanosine 5'-triphosphate + 5'-Deoxyadenosine + L-Methionine + Acceptor (R09394, EC 4.1.99.22). Catalysed by GTP 3',8-cyclase: moaA_3 (SPACI_012510), moaA_5 (SPACI_032150).
  (8S)-3',8-Cyclo-7,8-dihydroguanosine 5'-triphosphate <=> Precursor Z. (8S)-3',8-Cyclo-7,8-dihydroguanosine 5'-triphosphate + H2O <=> Precursor Z + Diphosphate (R11372, EC 4.6.1.17). Catalysed by cyclic pyranopterin monophosphate synthase: moaC_1 (SPACI_012520), moaC_2 (SPACI_032140).
  Molybdopterin <=> Adenylated molybdopterin. ATP + Molybdopterin <=> Diphosphate + Adenylated molybdopterin (R09726, EC 2.7.7.75). Catalysed by molybdopterin adenylyltransferase: SPACI_024450.
  L-Serine <=> Pyruvate. L-Serine <=> Pyruvate + Ammonia (R00220, EC 4.3.1.17, 4.3.1.19). Catalysed by L-serine dehydratase: sdhB_2 (SPACI_020210), sdhA_2 (SPACI_020220); threonine dehydratase: tdcB_1, tdcB_2, tdcB_3.
  8-Amino-7-(carboxyamino)nonanoate <=> Dethiobiotin. 8-Amino-7-(carboxyamino)nonanoate + ATP <=> Dethiobiotin + ADP + Orthophosphate (R12934, EC 6.3.3.3). Catalysed by dethiobiotin synthetase: bioD1.
  UDP-N-acetyl-alpha-D-glucosamine <=> UDP-N-acetyl-2-amino-2-deoxy-D-glucuronate. UDP-N-acetyl-alpha-D-glucosamine + 2 NAD+ + H2O <=> UDP-N-acetyl-2-amino-2-deoxy-D-glucuronate + 2 NADH + 2 H+ (R00421, EC 1.1.1.136). Catalysed by UDP-N-acetyl-D-glucosamine dehydrogenase: wbpA (SPACI_041590).
  UDP-N-acetyl-2-amino-2-deoxy-D-glucuronate <=> UDP-2-acetamido-2-deoxy-alpha-D-ribo-hex-3-uluronate. UDP-N-acetyl-2-amino-2-deoxy-D-glucuronate + NAD+ <=> UDP-2-acetamido-2-deoxy-alpha-D-ribo-hex-3-uluronate + NADH + H+ (R10140, EC 1.1.1.335). Catalysed by UDP-N-acetyl-2-amino-2-deoxyglucuronate dehydrogenase: iolG_2 (SPACI_041580).
  Decaprenol phosphate + UDP-N-acetyl-D-glucosamine <=> GlcNAc-pyrophosphoryldecaprenol. UDP-N-acetyl-D-glucosamine + Decaprenol phosphate <=> UMP + GlcNAc-pyrophosphoryldecaprenol (R12075, EC 2.7.8.35). Catalysed by UDP-GlcNAc:undecaprenyl-phosphate/decaprenyl-phosphate GlcNAc-1-phosphate transferase: tagO (SPACI_043540).
  D-arabino-Hex-3-ulose 6-phosphate <=> D-Fructose 6-phosphate (R05339, EC 5.3.1.27). Catalysed by 6-phospho-3-hexuloisomerase: hxlB (SPACI_050350).
  Sulfite <=> Hydrogen sulfide. Hydrogen sulfide + 3 NADP+ + 3 H2O <=> Sulfite + 3 NADPH + 3 H+ (R00858, EC 1.8.1.2). Catalysed by anaerobic sulfite reductase subunit C: asrC (SPACI_052840); anaerobic sulfite reductase subunit A: asrA (SPACI_052860); anaerobic sulfite reductase subunit B: asrB (SPACI_052850).
  UDP-alpha-D-galactose <=> UDP-glucose. UDP-glucose <=> UDP-alpha-D-galactose (R00291, EC 5.1.3.2). Catalysed by UDP-glucose 4-epimerase: galE_2 (SPACI_042210), galE_3 (SPACI_042340).
  1,6-Anhydro-N-acetyl-beta-muramate <=> N-Acetylmuramic acid 6-phosphate. ATP + 1,6-Anhydro-N-acetyl-beta-muramate + H2O <=> ADP + N-Acetylmuramic acid 6-phosphate (R12755, EC 2.7.1.170). Catalysed by anhydro-N-acetylmuramic acid kinase: anmK (SPACI_052900).
  4-Aminobutanoate <=> Succinate semialdehyde. 4-Aminobutanoate + 2-Oxoglutarate <=> Succinate semialdehyde + L-Glutamate (R01648, EC 2.6.1.19). Catalysed by 4-aminobutyrate aminotransferase: argD_2 (SPACI_031930).
  alpha-D-Glucose 6-phosphate <=> D-Glucose 1-phosphate. D-Glucose 1-phosphate <=> alpha-D-Glucose 6-phosphate (R00959, EC 5.4.2.2). Catalysed by phosphomannomutase / phosphoglucomutase: algC_2.
  Phosphatidylserine <=> Phosphatidylethanolamine. Phosphatidylserine <=> Phosphatidylethanolamine + CO2 (R02055, EC 4.1.1.65). Catalysed by phosphatidylserine decarboxylase: psd_1 (SPACI_027500), psd_2 (SPACI_034840).
  L-Ornithine <=> D-Ornithine (R00672, EC 5.1.1.10, 5.1.1.12). Catalysed by ornithine racemase: orr_1 (SPACI_024070), orr_2 (SPACI_032190); amino-acid racemase: ygeA.
  L-Arogenate <=> L-Phenylalanine. L-Arogenate <=> L-Phenylalanine + H2O + CO2 (R00691, EC 4.2.1.51). Catalysed by prephenate dehydratase: pheA.
  L-Glutamate 5-semialdehyde <=> L-Glutamate. L-Glutamate 5-semialdehyde + NADP+ + H2O <=> L-Glutamate + NADPH + H+ (R13148, EC 1.2.1.88). Catalysed by 1-pyrroline-5-carboxylate dehydrogenase: putC (SPACI_007290).
  CO <=> Acetyl-CoA. Acetyl-CoA + Tetrahydrosarcinapterin <=> CoA + 5-Methyl-H4SPT + CO (R10219). Catalysed by acetyl-CoA decarbonylase/synthase, CODH/ACS complex subunit delta: acsD_1, acsD_2; acetyl-CoA decarbonylase/synthase, CODH/ACS complex subunit gamma: acsC_1, acsC_2.
  UDP-N-acetyl-alpha-D-glucosamine <=> UDP-N-acetyl-D-mannosamine (R00420, EC 5.1.3.14). Catalysed by UDP-N-acetylglucosamine 2-epimerase (non-hydrolysing): mnaA (SPACI_043530).
  Hexadecanoic acid <=> Palmitoyl-CoA. ATP + Hexadecanoic acid + CoA <=> AMP + Palmitoyl-CoA + Diphosphate (R01280, EC 6.2.1.3). Catalysed by long-chain-fatty-acid---CoA ligase: SPACI_014900, lcfB_1 (SPACI_015750), lcfB_2 (SPACI_023640), lcfB_3 (SPACI_025380).
  Ubiquinone + NADH + H+ => Ubiquinol + NAD+. Ubiquinone + NADH + H+ + 4 H+ <=> Ubiquinol + NAD+ + 4 H+ (R11945, EC 7.1.1.2). Catalysed by NADH-quinone oxidoreductase subunit F: hndC_1 (SPACI_001170), hndC_2 (SPACI_016190), hndC_3 (SPACI_019170), hndC_4 (SPACI_019430), rsxC_2 (SPACI_022880).
  D-Ribose 5-phosphate <=> 5-Phospho-alpha-D-ribose 1-diphosphate. ATP + D-Ribose 5-phosphate <=> AMP + 5-Phospho-alpha-D-ribose 1-diphosphate (R01049, EC 2.7.6.1). Catalysed by ribose-phosphate pyrophosphokinase: prs (SPACI_002640).
  D-Ribose 5-phosphate + D-Glyceraldehyde 3-phosphate + L-Glutamine <=> Pyridoxal phosphate. D-Ribose 5-phosphate + D-Glyceraldehyde 3-phosphate + L-Glutamine <=> Pyridoxal phosphate + L-Glutamate + 3 H2O + Orthophosphate (R10089, EC 4.3.3.6). Catalysed by pyridoxal 5'-phosphate synthase pdxS subunit: pdxS (SPACI_045660); pyridoxal 5'-phosphate synthase pdxT subunit: pdxT (SPACI_045670).
  2-Oxoadipate <=> Glutaryl-CoA. 2-Oxoadipate + CoA + NAD+ <=> Glutaryl-CoA + CO2 + NADH + H+ (R01933, EC 1.2.1.-). Catalysed by dihydrolipoyl dehydrogenase: pdhD, lpd.
  Malonyl-[acyl-carrier protein] + Hexadecanoyl-[acp] <=> 3-Oxostearoyl-[acp]. Hexadecanoyl-[acp] + Malonyl-[acyl-carrier protein] <=> 3-Oxostearoyl-[acp] + Acyl-carrier protein + CO2 (R07762, EC 2.3.1.179). Catalysed by 3-oxoacyl-[acyl-carrier-protein] synthase II: fabF_1, fabF_2.
  3-Oxostearoyl-[acp] <=> (3R)-3-Hydroxyoctadecanoyl-[acyl-carrier protein]. 3-Oxostearoyl-[acp] + NADPH + H+ <=> (3R)-3-Hydroxyoctadecanoyl-[acyl-carrier protein] + NADP+ (R07763, EC 1.1.1.100). Catalysed by 3-oxoacyl-[acyl-carrier protein] reductase: fabG.
  (3R)-3-Hydroxyoctadecanoyl-[acyl-carrier protein] <=> (2E)-Octadecenoyl-[acp]. (3R)-3-Hydroxyoctadecanoyl-[acyl-carrier protein] <=> (2E)-Octadecenoyl-[acp] + H2O (R07764, EC 2.3.1.-, 4.2.1.-). Catalysed by 3-hydroxyacyl-[acyl-carrier-protein] dehydratase: fabZ.
  CoA <=> Acyl-carrier protein. CoA + Apo-[acyl-carrier protein] <=> Adenosine 3',5'-bisphosphate + Acyl-carrier protein (R01625, EC 2.7.8.7). Catalysed by holo-[acyl-carrier protein] synthase: acpS (SPACI_014110).
  Butanoyl-CoA <=> Acetoacetyl-CoA. Butanoyl-CoA + Acetoacetate <=> Butanoic acid + Acetoacetyl-CoA (R01365, EC 2.8.3.9). Catalysed by acetate CoA/acetoacetate CoA-transferase alpha subunit: atoD (SPACI_048390); acetate CoA/acetoacetate CoA-transferase beta subunit: ctfB (SPACI_048380).
  Acetoacetyl-CoA <=> Acetoacetate. Acetoacetyl-CoA + Acetate <=> Acetoacetate + Acetyl-CoA (R01359, EC 2.8.3.8). Catalysed by acetate CoA/acetoacetate CoA-transferase alpha subunit: atoD; acetate CoA/acetoacetate CoA-transferase beta subunit: ctfB.
  Acetoacetyl-CoA <=> (S)-3-Hydroxybutanoyl-CoA. (S)-3-Hydroxybutanoyl-CoA + NADP+ <=> Acetoacetyl-CoA + NADPH + H+ (R01976, EC 1.1.1.157). Catalysed by 3-hydroxybutyryl-CoA dehydrogenase: hbd_2.
  3-Oxopropanoate <=> beta-Alanine. beta-Alanine + 2-Oxoglutarate <=> 3-Oxopropanoate + L-Glutamate (R00908, EC 2.6.1.19). Catalysed by 4-aminobutyrate aminotransferase: argD_2.
  Propanoyl-CoA <=> Propanoyl phosphate. Propanoyl-CoA + Orthophosphate <=> Propanoyl phosphate + CoA (R00921, EC 2.3.1.8). Catalysed by putative phosphotransacetylase: pduL_1, pduL_2, pduL_3.
  Fumarate <=> L-Aspartate. L-Aspartate <=> Fumarate + Ammonia (R00490, EC 4.3.1.1). Catalysed by aspartate ammonia-lyase: aspA_1 (SPACI_017890), aspA_2 (SPACI_057350).
  L-Glutamate <=> L-Glutamine. L-Glutamine + H2O <=> L-Glutamate + Ammonia (R00256, EC 6.3.5.5). Catalysed by carbamoyl-phosphate synthase large subunit: carB_1, carB_2; carbamoyl-phosphate synthase small subunit: carA_2.
  L-Glutamate <=> D-Glutamate (R00260, EC 5.1.1.3). Catalysed by glutamate racemase: murI (SPACI_016940).
  2-Oxoglutarate <=> L-Glutamate. 2 L-Glutamate + NADP+ <=> L-Glutamine + 2-Oxoglutarate + NADPH + H+ (R00114, EC 1.4.1.13). Catalysed by glutamate synthase (NADPH) small chain: gltD.
  L-Glutamate <=> (S)-1-Pyrroline-5-carboxylate. (S)-1-Pyrroline-5-carboxylate + NAD+ + 2 H2O <=> L-Glutamate + NADH + H+ (R00707, EC 1.2.1.88). Catalysed by 1-pyrroline-5-carboxylate dehydrogenase: putC.
  (4R)-4-Hydroxy-2-oxoglutarate <=> L-erythro-4-Hydroxyglutamate. L-erythro-4-Hydroxyglutamate + 2-Oxoglutarate <=> (4R)-4-Hydroxy-2-oxoglutarate + L-Glutamate (R05052, EC 2.6.1.1). Catalysed by aspartate aminotransferase: SPACI_013570; aspartate aminotransferase: aspC.
  L-erythro-4-Hydroxyglutamate <=> L-1-Pyrroline-3-hydroxy-5-carboxylate. L-1-Pyrroline-3-hydroxy-5-carboxylate + NAD+ + 2 H2O <=> L-erythro-4-Hydroxyglutamate + NADH + H+ (R04444, EC 1.2.1.88). Catalysed by 1-pyrroline-5-carboxylate dehydrogenase: putC.
  L-erythro-4-Hydroxyglutamate <=> L-1-Pyrroline-3-hydroxy-5-carboxylate. L-1-Pyrroline-3-hydroxy-5-carboxylate + NADP+ + 2 H2O <=> L-erythro-4-Hydroxyglutamate + NADPH + H+ (R04445, EC 1.2.1.88). Catalysed by 1-pyrroline-5-carboxylate dehydrogenase: putC.
  L-erythro-4-Hydroxyglutamate <=> L-4-Hydroxyglutamate semialdehyde. L-erythro-4-Hydroxyglutamate + NADH + H+ <=> L-4-Hydroxyglutamate semialdehyde + NAD+ + H2O (R05051, EC 1.2.1.88). Catalysed by 1-pyrroline-5-carboxylate dehydrogenase: putC.
  (4R)-4-Hydroxy-2-oxoglutarate <=> L-erythro-4-Hydroxyglutamate. D-Aspartate + (4R)-4-Hydroxy-2-oxoglutarate <=> Oxaloacetate + L-erythro-4-Hydroxyglutamate (R05053, EC 2.6.1.21). Catalysed by D-alanine transaminase: dat (SPACI_031650).
  Glyoxylate <=> Glycolate. Glycolate + Acceptor <=> Glyoxylate + Reduced acceptor (R00476, EC 1.1.99.14). Catalysed by glycolate dehydrogenase FAD-linked subunit: SPACI_002890, SPACI_006490; glycolate dehydrogenase iron-sulfur subunit: lutA_1, lutA_2.
  Pyridoxine <=> Pyridoxine phosphate. ATP + Pyridoxine <=> ADP + Pyridoxine phosphate (R01909, EC 2.7.1.35). Catalysed by pyridoxine kinase: pdxY (SPACI_045070).
  Glycine <=> L-Threonine. L-Threonine <=> Glycine + Acetaldehyde (R00751, EC 4.1.2.48). Catalysed by threonine aldolase: ltaA (SPACI_002110).
  L-Threonine <=> L-2-Amino-3-oxobutanoic acid. L-Threonine + NAD+ <=> L-2-Amino-3-oxobutanoic acid + NADH + H+ (R01465, EC 1.1.1.103). Catalysed by threonine 3-dehydrogenase: tdh_1 (SPACI_022260), tdh_2 (SPACI_022470).
  Ammonia <=> Hydroxylamine. Ammonia + NAD+ + H2O <=> Hydroxylamine + NADH + H+ (R00143, EC 1.7.99.1). Catalysed by hydroxylamine reductase: hcp_1 (SPACI_025340), hcp_2 (SPACI_051000).
  alpha-D-Ribose 1,2-cyclic phosphate 5-phosphate <=> D-Ribose 1,5-bisphosphate. alpha-D-Ribose 1,2-cyclic phosphate 5-phosphate + H2O <=> D-Ribose 1,5-bisphosphate (R10205, EC 3.1.4.55). Catalysed by phosphoribosyl 1,2-cyclic phosphate phosphodiesterase: phnP (SPACI_012490).
  (S)-Lactate <=> Lactoyl-CoA. Lactoyl-CoA + Propanoate <=> (S)-Lactate + Propanoyl-CoA (R01449, EC 2.8.3.1). Catalysed by propionate CoA-transferase: carA_1 (SPACI_011140), carA_3 (SPACI_048340), carA_4 (SPACI_053370).
  (S)-Lactate <=> (R)-Lactate (R01450, EC 5.1.2.1). Catalysed by lactate racemase: larA_2 (SPACI_007030), larA_3 (SPACI_007570), larA_4 (SPACI_008410), larA_5 (SPACI_027180), larA_6 (SPACI_045210).

This pathway is Metabolic pathways - Sporomusa acidovorans.
KEGG pathway sacv01100
